Pyrimidine catabolism in Enterococcus faecium 9730219 1
Subsystem of AGORA2 Enterococcus faecium 9730219 1, a genome-scale metabolic model of Enterococcus faecium 9730219 1, version 2.01. It holds 7 reactions and 6 genes.

- dCMP + H2O + H+ ⇌ dUMP + Ammonium in the cytosol. DCMP Deaminase (EC 3.5.4.12), encoded by SG7_RS07630.
- Deoxycytidine + H2O + H+ → Deoxyuridine + Ammonium in the cytosol. Deoxycytidine Deaminase (EC 3.5.4.5), encoded by SG7_RS03450.
- (S)-dihydroorotate + NAD+ → H+ + NADH + Orotate in the cytosol. NAD dependent dihydoorotic acid dehydrogenase, encoded by 1157429.3.835_11.peg or 1157429.3.836_10.peg.
- dUTP + H2O → dUMP + H+ + Diphosphate in the cytosol. DUTP Diphosphatase (EC 3.6.1.-, 3.6.1.23, 3.6.1.9), encoded by SG7_RS13630.
- Cytidine + H2O + H+ → Ammonium + Uridine in the cytosol. Cytidine Deaminase (EC 3.5.4.5), encoded by SG7_RS03450.
- phosphate + Uridine ⇌ alpha-D-Ribose 1-phosphate + uracil in the cytosol. Pyrimidine-Nucleoside Phosphorylase (Uracil) (EC 2.4.2.2, 2.4.2.3), encoded by SG7_RS03440.
- cytosine + alpha-D-Ribose 1-phosphate ⇌ Cytidine + phosphate in the cytosol. pyrimidine nucleoside phosphorylase cytosine (EC 2.4.2.2), encoded by SG7_RS03440.